One subsystem of Methanospirillum_hungatei_JF-1 (thepanlab/ProStoichiometric), a genome-scale metabolic model of Methanospirillum hungatei: 4 reactions and 1 gene.
The model file names no subsystems; reactions are grouped by the subsystem or pathway that their identifiers have in BiGG, VMH, KEGG or MetaCyc, so a group may be only a fragment of its pathway.

1. CTP synthase  NH3, EC 6.3.4.2
   ATP + Ammonium + UTP -> ADP + CTP + 2 H+ + Phosphate  (cytosol)
   Genes: WP_011449486.1
   Rhea 16597, 16598; KEGG R00571; MetaNetX MNXR96944

2. Deoxyadenosine kinase
   ATP + Deoxyadenosine -> ADP + DAMP + H+  (cytosol)

3. ATP deoxyguanosine 5'-phosphotransferase
   ATP + Deoxyguanosine -> ADP + DGMP + H+  (cytosol)

4. NAD kinase dTTP
   DTTP + NAD+ <-> DTDP + NADP+ + H+  (cytosol)

Subsystem: Nucleotide Metabolism